Cardiolipin Biosynthesis CL(i-14:0/a-13:0/a-15:0/i-16:0)[rac] (SMP0358421)

Organism: Homo sapiens
Category: Metabolite Pathway / Metabolic

Reactions among these elements
1. Dihydroxyacetone phosphate + NADH => Glycerol 3-phosphate + NAD; catalyst: Glycerol-3-phosphate dehydrogenase [NAD(+)], cytoplasmic (GPD1)
2. Isotetradecanoyl-CoA + Glycerol 3-phosphate => Coenzyme A + LysoPA(i-14:0/0:0); catalyst: Glycerol-3-phosphate acyltransferase (GPAM)
3. LysoPA(i-14:0/0:0) + Anteisotridecanoyl-CoA => PA(i-14:0/a-13:0) + Coenzyme A; catalyst: 1-Acyl-sn-glycerol-3-phosphate acyltransferase epsilon (AGPAT5)
4. Cytidine triphosphate + PA(i-14:0/a-13:0) => Pyrophosphate + CDP-DG(i-14:0/a-13:0); catalyst: Phosphatidate cytidylyltransferase 2 (CDS2)
5. CDP-DG(i-14:0/a-13:0) + Glycerol 3-phosphate => PGP(i-14:0/a-13:0) + Cytidine monophosphate; catalyst: CDP-diacylglycerol--glycerol-3-phosphate 3-phosphatidyltransferase, mitochondrial (PGS1)

Proteins
Glycerol-3-phosphate dehydrogenase [NAD(+)], cytoplasmic (GPD1, P21695); 1-Acyl-sn-glycerol-3-phosphate acyltransferase epsilon (AGPAT5, Q9NUQ2); Phosphatidate cytidylyltransferase 2 (CDS2, O95674); CDP-diacylglycerol--glycerol-3-phosphate 3-phosphatidyltransferase, mitochondrial (PGS1, Q32NB8); Phosphatidylglycerophosphatase and protein-tyrosine phosphatase 1 (PTPMT1, Q8WUK0); Cardiolipin synthase (CRLS1, Q9UJA2); Glycerol-3-phosphate acyltransferase

Genes in the diagram
GPAM

Metabolites
Anteisotridecanoyl-CoA; CDP-DG(a-15:0/i-16:0); CDP-DG(i-14:0/a-13:0); Coenzyme A; Cytidine monophosphate; Cytidine triphosphate; Dihydroxyacetone phosphate; Glycerol 3-phosphate; Hydrogen Ion; Isotetradecanoyl-CoA; LysoPA(i-14:0/0:0); NAD; NADH; PA(i-14:0/a-13:0); PG(16:0/16:0); PGP(i-14:0/a-13:0); Phosphate; Pyrophosphate; Water

Description
Cardiolipin (CL) is an important component of the inner mitochondrial membrane where it constitutes about 20% of the total lipid composition. It is essential for the optimal function of numerous enzymes that are involved in mitochondrial energy metabolism (Wikipedia). Cardiolipin biosynthesis occurs mainly in the mitochondria, but there also exists an alternative synthesis route for CDP-diacylglycerol that takes place in the endoplasmic reticulum. This second route may supplement this pathway. All membrane-localized enzymes are coloured dark green in the image. First, dihydroxyacetone phosphate (or glycerone phosphate) from glycolysis is used by the cytosolic enzyme glycerol-3-phosphate dehydrogenase [NAD(+)] to synthesize sn-glycerol 3-phosphate. Second, the mitochondrial outer membrane enzyme glycerol-3-phosphate acyltransferase esterifies an acyl-group to the sn-1 position of sn-glycerol 3-phosphate to form 1-acyl-sn-glycerol 3-phosphate (lysophosphatidic acid or LPA). Third, the enzyme 1-acyl-sn-glycerol-3-phosphate acyltransferase converts LPA into phosphatidic acid (PA or 1,2-diacyl-sn-glycerol 3-phosphate) by esterifying an acyl-group to the sn-2 position of the glycerol backbone. PA is then transferred to the inner mitochondrial membrane to continue cardiolipin synthesis. Fourth, magnesium-dependent phosphatidate cytidylyltransferase catalyzes the conversion of PA into CDP-diacylglycerol. Fifth, CDP-diacylglycerol--glycerol-3-phosphate 3-phosphatidyltransferase synthesizes phosphatidylglycerophosphate (PGP). Sixth, phosphatidylglycerophosphatase and protein-tyrosine phosphatase dephosphorylates PGP to form phosphatidylglycerol (PG). Last, cardiolipin synthase catalyzes the synthesis of cardiolipin by transferring a phosphatidyl group from a second CDP-diacylglycerol to PG. It requires a divalent metal cation cofactor.

References
PMID 16678169, PMID 21173190, PMID 22409430, PMID 18238778, PMID 16460752, PMID 24549054, PMID 7772607, PMID 14702039, PMID 17974005